One subsystem of filtered-Reactions.tbl (DriesClose/Validation-PaRMMoSaHN), a genome-scale metabolic model of an organism or community that the file does not name: 3 reactions and 2 genes.

1. Formate:tetrahydrofolate ligase (ADP-forming), EC 6.3.4.3
   ATP + Formate + Tetrahydrofolate -> ADP + Phosphate + 10-Formyltetrahydrofolate  (cytosol)
   Genes: BPNJPA_09030

2. 5,10-Methylenetetrahydrofolate:glycine hydroxymethyltransferase, EC 2.1.2.1
   H2O + Glycine + 5-10-Methylenetetrahydrofolate <-> L-Serine + Tetrahydrofolate  (cytosol)
   Genes: BPNJPA_09580

3. 5,10-methylenetetrahydromethanopterin:glycine hydroxymethyltransferase, EC 2.1.2.1
   L-Serine + H4MPT -> H2O + Glycine + 5,10-Methylenetetrahydromethanopterin  (cytosol)
   Genes: BPNJPA_09580

Subsystem: folate polyglutamylation